Cardiolipin Biosynthesis CL(a-15:0/a-17:0/i-24:0/i-24:0) (SMP0366840)

Organism: Homo sapiens
Category: Metabolite Pathway / Metabolic

Summary:
Cardiolipin (CL) is an important component of the inner mitochondrial membrane where it constitutes about 20% of the total lipid composition. It is essential for the optimal function of numerous enzymes that are involved in mitochondrial energy metabolism (Wikipedia). Cardiolipin biosynthesis occurs mainly in the mitochondria, but there also exists an alternative synthesis route for CDP-diacylglycerol that takes place in the endoplasmic reticulum. This second route may supplement this pathway. All membrane-localized enzymes are coloured dark green in the image. First, dihydroxyacetone phosphate (or glycerone phosphate) from glycolysis is used by the cytosolic enzyme glycerol-3-phosphate dehydrogenase [NAD(+)] to synthesize sn-glycerol 3-phosphate. Second, the mitochondrial outer membrane enzyme glycerol-3-phosphate acyltransferase esterifies an acyl-group to the sn-1 position of sn-glycerol 3-phosphate to form 1-acyl-sn-glycerol 3-phosphate (lysophosphatidic acid or LPA). Third, the enzyme 1-acyl-sn-glycerol-3-phosphate acyltransferase converts LPA into phosphatidic acid (PA or 1,2-diacyl-sn-glycerol 3-phosphate) by esterifying an acyl-group to the sn-2 position of the glycerol backbone. PA is then transferred to the inner mitochondrial membrane to continue cardiolipin synthesis. Fourth, magnesium-dependent phosphatidate cytidylyltransferase catalyzes the conversion of PA into CDP-diacylglycerol. Fifth, CDP-diacylglycerol--glycerol-3-phosphate 3-phosphatidyltransferase synthesizes phosphatidylglycerophosphate (PGP). Sixth, phosphatidylglycerophosphatase and protein-tyrosine phosphatase dephosphorylates PGP to form phosphatidylglycerol (PG). Last, cardiolipin synthase catalyzes the synthesis of cardiolipin by transferring a phosphatidyl group from a second CDP-diacylglycerol to PG. It requires a divalent metal cation cofactor.

Proteins:
Glycerol-3-phosphate dehydrogenase [NAD(+)], cytoplasmic (GPD1, P21695); 1-Acyl-sn-glycerol-3-phosphate acyltransferase epsilon (AGPAT5, Q9NUQ2); Phosphatidate cytidylyltransferase 2 (CDS2, O95674); CDP-diacylglycerol--glycerol-3-phosphate 3-phosphatidyltransferase, mitochondrial (PGS1, Q32NB8); Phosphatidylglycerophosphatase and protein-tyrosine phosphatase 1 (PTPMT1, Q8WUK0); Cardiolipin synthase (CRLS1, Q9UJA2); Glycerol-3-phosphate acyltransferase

Genes in the diagram:
GPAM

Metabolites:
Anteisoheptadecanoyl-CoA; Anteisopentadecanoyl-CoA; CDP-DG(a-15:0/a-17:0); CDP-DG(i-24:0/i-24:0); Coenzyme A; Cytidine monophosphate; Cytidine triphosphate; Dihydroxyacetone phosphate; Glycerol 3-phosphate; Hydrogen Ion; NAD; NADH; PG(16:0/16:0); Phosphate; Pyrophosphate; Water

Reactions among these elements:
1. Dihydroxyacetone phosphate + NADH => Glycerol 3-phosphate + NAD; enzyme: Glycerol-3-phosphate dehydrogenase [NAD(+)], cytoplasmic (GPD1)

References:
PMID 16678169, PMID 21173190, PMID 22409430, PMID 16460752, PMID 24549054, PMID 7772607, PMID 14702039, PMID 17974005